Starch and sucrose metabolism in Lactococcus lactis subsp. lactis (strain IL1403)
Subsystem of Path2Models BMID000000140857, a genome-scale metabolic model of Lactococcus lactis subsp. lactis (strain IL1403). It holds 16 reactions and 17 genes.
The model assigns no subsystems; reactions are grouped by the KEGG pathway of their KEGG reaction, so a group may be only a fragment of its pathway. Arrows are two-way because the pipeline did not curate directions.

1. alpha-D-Glucose 6-phosphate ketol-isomerase (MNXR35757_i), EC 5.3.1.9
   beta-D-fructofuranose 6-phosphate(2-) <-> alpha-D-glucose 6-phosphate(2-)  (intracellular)
   Genes: L0012

2. ATP:alpha-D-glucose 6-phosphotransferase (MNXR14890_i), EC 2.7.1.1, 2.7.1.2
   H(+) + alpha-D-glucose 6-phosphate(2-) + ADP <-> ATP + alpha-D-glucose  (intracellular)
   Genes: L84096

3. sucrose alpha-glucohydrolase (MNXR11052_i), EC 3.2.1.20, 3.2.1.21, 3.2.1.22, 3.2.1.26, 3.2.1.48
   sucrose + H2O <-> beta-D-fructofuranose + alpha-D-glucose  (intracellular)
   Genes: L128691

4. maltose glucohydrolase (MNXR14508_i), EC 3.2.1.20
   maltose + H2O <-> 2 alpha-D-glucose  (intracellular)
   Genes: L128691 or L93919 or L94405

5. alpha-D-Glucose 6-phosphate phosphohydrolase (MNXR14892_i), EC 3.1.3.9
   H2O + alpha-D-glucose 6-phosphate(2-) <-> phosphate + alpha-D-glucose  (intracellular)
   Genes: L84096

6. ATP:D-fructose 6-phosphotransferase (MNXR35952_i), EC 2.7.1.1, 2.7.1.4
   H(+) + ADP + beta-D-fructofuranose 6-phosphate(2-) <-> beta-D-fructofuranose + ATP  (intracellular)
   Genes: L117718

7. protein-Npi-phospho-L-histidine:sugar phosphotransferase (MNXR59190_i), EC 2.7.1.69
   2 H(+) + Sucrose 6-phosphate + Protein histidine <-> sucrose + Protein N(pi)-phospho-L-histidine  (intracellular)
   Genes: L145238

8. Maltose:phosphate 1-beta-D-glucosyltransferase (MNXR14845_i), EC 2.4.1.8
   maltose + phosphate <-> D-glucopyranose + beta-D-glucose 1-phosphate(2-)  (intracellular)
   Genes: L128690

9. beta-D-Glucose 1-phosphate 1,6-phosphomutase (MNXR6562_i), EC 5.4.2.6
   beta-D-glucose 1-phosphate(2-) <-> beta-D-glucose 6-phosphate(2-)  (intracellular)
   Genes: L0001

10. 1,4-alpha-D-Glucan:1,4-alpha-D-glucan 4-alpha-D-glycosyltransferase (MNXR59801_i), EC 2.4.1.25
   maltose <-> D-glucopyranose + linear maltodextrin  (intracellular)
   Genes: L93919 or L94405 or L128691

11. 1,4-alpha-D-Glucan:orthophosphate alpha-D-glucosyltransferase (MNXR59323_i), EC 2.4.1.1
   linear maltodextrin + alpha-D-glucose 1-phosphate(2-) <-> starch + phosphate  (intracellular)
   Genes: L99884

12. 1,4-alpha-D-Glucan glucanohydrolase (MNXR14946_i), EC 3.2.1.1
   starch <-> starch + H2O  (intracellular)
   Genes: L128692 or L77437

13. ADP-glucose:1,4-alpha-D-glucan 4-alpha-D-glucosyltransferase (MNXR59368_i), EC 2.4.1.21
   linear maltodextrin + ADP <-> ADP-D-glucose + linear maltodextrin  (intracellular)
   Genes: L98347

14. ATP:alpha-D-glucose-1-phosphate adenylyltransferase (MNXR33815_i), EC 2.7.7.27
   H(+) + ATP + alpha-D-glucose 1-phosphate(2-) <-> diphosphate(3-) + ADP-D-glucose  (intracellular)
   Genes: L95975 or L97131

15. UTP:alpha-D-glucose-1-phosphate uridylyltransferase (MNXR37123_i), EC 2.7.7.9
   H(+) + diphosphate(3-) + UDP-D-glucose(2-) <-> H(+) + UTP (3-) + alpha-D-glucose 1-phosphate(2-)  (intracellular)
   Genes: L177590

16. D-xylose xylohydrolase (MNXR14817_i), EC 3.2.1.37
   H2O + 1,4-beta-D-Xylan <-> D-xylose + 1,4-beta-D-Xylan  (intracellular)
   Genes: L0234

Genes: L0012, L84096, L177590, L117718, L0234, L128691, L145238, L95975, L97131, L0001, L128690, L128692, L77437, L93919, L94405, L99884, L98347